Fructose and mannose metabolism in Rhodopseudomonas palustris (strain HaA2)
Subsystem of Path2Models BMID000000140703, a genome-scale metabolic model of Rhodopseudomonas palustris (strain HaA2). It holds 16 reactions and 22 genes.
The model assigns no subsystems; reactions are grouped by the KEGG pathway of their KEGG reaction, so a group may be only a fragment of its pathway. Arrows are two-way because the pipeline did not curate directions.

- D-fructofuranose 1,6-bisphosphate(4-) <-> D-glyceraldehyde 3-phosphate + glycerone phosphate in the intracellular. D-fructose-1,6-bisphosphate D-glyceraldehyde-3-phosphate-lyase (glycerone-phosphate-forming) (EC 4.1.2.13), encoded by RPB_0950 or RPB_4471 or MetaCyc_GHF1_965_MONOMER or MetaCyc_GHF1_4529_MONOMER.
- glycerone phosphate <-> D-glyceraldehyde 3-phosphate in the intracellular. D-glyceraldehyde-3-phosphate aldose-ketose-isomerase (EC 5.3.1.1), encoded by RPB_2795 or MetaCyc_GHF1_2830_MONOMER.
- D-glyceraldehyde + glycerone phosphate <-> D-fructofuranose 1-phosphate(2-) in the intracellular. D-Fructose 1-phosphate D-glyceraldehyde-3-phosphate-lyase (EC 4.1.2.13), encoded by RPB_0950 or RPB_4471 or MetaCyc_GHF1_965_MONOMER or MetaCyc_GHF1_4529_MONOMER.
- H(+) + D-fructofuranose 1,6-bisphosphate(4-) + ADP <-> ATP + beta-D-fructofuranose 6-phosphate(2-) in the intracellular. ATP:D-fructose-6-phosphate 1-phosphotransferase (EC 2.7.1.11), encoded by RPB_0444 or RPB_0947 or RPB_2965.
- H2O + D-fructofuranose 1,6-bisphosphate(4-) <-> beta-D-fructofuranose 6-phosphate(2-) + phosphate in the intracellular. D-Fructose-1,6-bisphosphate 1-phosphohydrolase (EC 3.1.3.11), encoded by RPB_0947 or RPB_2965 or RPB_0444 or MetaCyc_GHF1_962_MONOMER or MetaCyc_GHF1_3006_MONOMER.
- beta-D-fructofuranose 6-phosphate(2-) <-> D-mannopyranose 6-phosphate(2-) in the intracellular. D-mannose-6-phosphate aldose-ketose-isomerase (EC 5.3.1.8), encoded by RPB_1524.
- 2 H(+) + D-mannopyranose 6-phosphate(2-) + Protein histidine <-> D-mannopyranose + Protein N(pi)-phospho-L-histidine in the intracellular. Protein-N(pai)-phosphohistidine:sugar N(pai)-phosphotransferase (EC 2.7.1.69), encoded by RPB_0466.
- H(+) + D-mannopyranose 6-phosphate(2-) + ADP <-> D-mannopyranose + ATP in the intracellular. ATP:D-mannose 6-phosphotransferase (EC 2.7.1.1, 2.7.1.7), encoded by RPB_0466.
- alpha-D-mannose 1-phosphate(2-) <-> D-mannopyranose 6-phosphate(2-) in the intracellular. D-mannose 6-phosphate 1,6-phosphomutase (EC 5.4.2.8), encoded by RPB_1523 or MetaCyc_GHF1_1543_MONOMER.
- H(+) + D-fructofuranose 1,6-bisphosphate(4-) + phosphate <-> diphosphate(3-) + beta-D-fructofuranose 6-phosphate(2-) in the intracellular. diphosphate:D-fructose-6-phosphate 1-phosphotransferase (EC 2.7.1.90), encoded by RPB_0444 or RPB_0947 or RPB_2965.
- H(+) + GTP + alpha-D-mannose 1-phosphate(2-) <-> diphosphate(3-) + GDP-alpha-D-mannose in the intracellular. GTP:alpha-D-mannose-1-phosphate guanylyltransferase (EC 2.7.7.13), encoded by RPB_1524 or RPB_3804.
- H2O + GDP-4-dehydro-6-deoxy-alpha-D-mannose(2-) <-> GDP-alpha-D-mannose in the intracellular. GDP-mannose 4,6-hydro-lyase (GDP-4-dehydro-6-deoxy-D-mannose-forming) (EC 4.2.1.47), encoded by RPB_1525 or MetaCyc_GHF1_1545_MONOMER.
- H(+) + GDP-alpha-D-mannose + phosphate <-> H(+) + GDP(2-) + alpha-D-mannose 1-phosphate(2-) in the intracellular. GDP:D-mannose-1-phosphate guanylyltransferase (EC 2.7.7.22), encoded by RPB_1524 or RPB_3804 or MetaCyc_GHF1_1544_MONOMER.
- H2O + 2 NAD(+) + GDP-alpha-D-mannose <-> 3 H(+) + 2 NADH(2-) + GDP-D-mannuronate in the intracellular. GDP-D-mannose:NAD+ 6-oxidoreductase (EC 1.1.1.132), encoded by MetaCyc_GHF1_1573_MONOMER.
- H(+) + GDP-4-dehydro-6-deoxy-alpha-D-mannose(2-) + NADPH <-> GDP-beta-L-fucose(2-) + NADP(+) in the intracellular. GDP-L-fucose:NADP+ 4-oxidoreductase (3,5-epimerizing) (EC 1.1.1.271), encoded by RPB_1526 or RPB_1528.
- L-rhamnofuranose <-> L-rhamnopyranose in the intracellular. R02438, no gene assigned.

Genes: RPB_0950, RPB_4471, MetaCyc_GHF1_965_MONOMER, MetaCyc_GHF1_4529_MONOMER, RPB_2795, MetaCyc_GHF1_2830_MONOMER, RPB_0444, RPB_0947, RPB_2965, MetaCyc_GHF1_962_MONOMER, MetaCyc_GHF1_3006_MONOMER, RPB_0466, RPB_1524, RPB_1523, MetaCyc_GHF1_1543_MONOMER, RPB_1526, RPB_1528, RPB_1525, MetaCyc_GHF1_1545_MONOMER, RPB_3804, MetaCyc_GHF1_1544_MONOMER, MetaCyc_GHF1_1573_MONOMER